One subsystem of AGORA2 Streptococcus pneumoniae GA47502, a genome-scale metabolic model of Streptococcus pneumoniae GA47502, version 2.01: 5 reactions and 3 genes.

- L-cysteinylglycine + H2O => L-cysteine + Glycine in the cytosol. Alanyl Aminopeptidase (Cys-Gly) (EC 3.4.11.1, 3.4.11.2, 3.4.11.23, 3.4.13.-, 3.4.13.18), encoded by SPAR98_RS09160 or SPAR98_RS04825. Rhea 28786; KEGG R00899; MetaNetX MNXR95828.
- ATP + L-cysteine + L-glutamate => ADP + gamma-L-Glutamyl-L-cysteine + H+ + phosphate in the cytosol. Gamma-Glutamylcysteine Synthetase (EC 6.3.2.2), no gene assigned. Rhea 13288; KEGG R00894; MetaNetX MNXR100074.
- ATP + gamma-L-Glutamyl-L-cysteine + Glycine => ADP + Reduced glutathione + H+ + phosphate in the cytosol. Glutathione Synthetase (EC 6.3.2.3), no gene assigned. Rhea 13560; KEGG R00497; MetaNetX MNXR100450.
- 2 Reduced glutathione + NADP+ <=> Oxidized glutathione + H+ + NADPH in the cytosol. glutathione disulfide reductase (EC 1.8.1.7), encoded by SPAR98_RS07460. MetaNetX MNXR2826.
- L-cysteinylglycine + L-glutamate => Reduced glutathione + H2O in the cytosol. Gamma-glutamyltransferase (EC 2.3.2.2), no gene assigned. MetaNetX MNXR31648.

Subsystem: Glutathione metabolism